Phosphatidylethanolamine Biosynthesis PE(22:1(13Z)/18:1(11Z)) (SMP0150751, PW152420)

Organism: Bos taurus
Category: Metabolite Pathway / Metabolic
Propagated by homology from SMP0015670

Summary
Phosphatidylethanolamines (PE) are a class of phospholipids that incorporate a phosphoric acid headgroup into a diacylglycerol backbone. They are the second most abundant phospholipid in eukaryotic cell membranes, and contrary to phosphatidylcholine, it is concentrated with phosphatidylserine in the cell membrane's inner leaflet. In Homo sapiens, there exist two phosphatidylethanolamine biosynthesis pathways. In the visualization, all enzymes that are dark green in colour are membrane-localized. The first pathway synthesizes phosphatidylethanolamine from ethanolamine via the Kennedy pathway. First, the cytosol-localized enzyme choline/ethanolamine kinase catalyzes the conversion of choline into phosphocholine. Second, choline-phosphate cytidylyltransferase, localized to the endoplasmic reticulum membrane, catalyzes the conversion of phosphocholine to CDP-choline. Last, choline/ethanolaminephosphotransferase catalyzes phosphatidylcholine biosynthesis from CDP-choline. It requires either magnesium or manganese ions as cofactors. Phosphatidylethanolamine is also synthesized from phosphatidylserine at the mitochondrial inner membrane by phosphatidylserine decarboxylase. Phosphatidylserine, itself, is synthesized using a base-exchange reaction with phosphatidylcholine. This reaction is catalyzed by phosphatidylserine synthase which is located in the endoplasmic reticulum membrane.

Reactions among these elements
1. Ethanolamine + Adenosine triphosphate => O-Phosphoethanolamine + Adenosine diphosphate + Hydrogen Ion; enzyme: Choline/ethanolamine kinase
2. Cytidine triphosphate + O-Phosphoethanolamine => Pyrophosphate + CDP-ethanolamine; enzyme: Ethanolamine-phosphate cytidylyltransferase (PCYT2)
3. CDP-ethanolamine + DG(22:1(13Z)/18:1(11Z)/0:0) => Cytidine monophosphate + PE(22:1(13Z)/18:1(11Z)); enzyme: Choline/ethanolaminephosphotransferase
4. PC(22:1(13Z)/18:1(11Z)) + L-Serine => Choline + PS(22:1(13Z)/18:1(11Z)); enzyme: Phosphatidylserine synthase
5. PS(22:1(13Z)/18:1(11Z)) => PE(22:1(13Z)/18:1(11Z)) + Carbon dioxide; enzyme: Phosphatidylserine decarboxylase

Proteins
Ethanolamine-phosphate cytidylyltransferase (PCYT2, Q5EA75)

Metabolites
Adenosine diphosphate; Adenosine triphosphate; Carbon dioxide; CDP-ethanolamine; Choline; Cytidine monophosphate; Cytidine triphosphate; DG(22:1(13Z)/18:1(11Z)/0:0); Ethanolamine; Hydrogen Ion; L-Serine; O-Phosphoethanolamine; PC(22:1(13Z)/18:1(11Z)); PE(22:1(13Z)/18:1(11Z)); Phosphatidylcholine; PS(22:1(13Z)/18:1(11Z)); Pyrophosphate

References
PMID 19393038, PMID 16305752, PMID 6859873